EMBL GEMs Hungatella hathewayi DSM 13479: Methylglyoxal Metabolism
Organism: Hungatella hathewayi DSM 13479
6 reactions and 10 genes.
The model file names no subsystems; reactions are grouped by the subsystem or pathway that their identifiers have in BiGG, VMH, KEGG or MetaCyc, so a group may be only a fragment of its pathway.

1. Methylglyoxal synthase, EC 4.2.3.3
   Dihydroxyacetone phosphate → Methylglyoxal + Phosphate  (cytosol)
   Genes: NQ487_RS27580 or mgsA (can also be spontaneous)

2. Aldose reductase (methylglyoxal), EC 1.1.1.-
   H+ + Methylglyoxal + NADPH → Acetol + NADP+  (cytosol)
   Genes: NQ487_RS22025 or mgrA

3. D-Lactaldehyde:NAD+ 1-oxidoreductase, EC 1.1.1.79
   H+ + Methylglyoxal + NADH → D-Lactaldehyde + NAD+  (cytosol)
   Genes: WP_006770583.1

4. Lacaldehyde reductase (R-propane-1,2-diol forming), EC 1.1.1.77
   H+ + D-Lactaldehyde + NADH ⇌ (R)-Propane-1,2-diol + NAD+  (cytosol)
   Genes: fucO

5. Lactoylglutathione lyase, EC 4.4.1.5
   Reduced glutathione + Methylglyoxal → (R)-S-Lactoylglutathione  (cytosol)
   Genes: NQ487_RS15385 or NQ487_RS13420

6. Hydroxyacylglutathione hydrolase, EC 3.1.2.6
   H2O + (R)-S-Lactoylglutathione → Reduced glutathione + H+ + D-Lactate  (cytosol)
   Genes: NQ487_RS24415 or NQ487_RS25215

Genes: NQ487_RS22025, mgrA, NQ487_RS24415, NQ487_RS25215, WP_006770583.1, fucO, NQ487_RS15385, NQ487_RS13420, NQ487_RS27580, mgsA